Glyoxylate and dicarboxylate metabolism in Cutibacterium acnes subsp. defendens ATCC 11828
Subsystem of 1091045.3 (emmamglass/PATHGENN), a genome-scale metabolic model of Cutibacterium acnes subsp. defendens ATCC 11828. It holds 10 reactions and 22 genes.
The model file names no subsystems; reactions are grouped by the subsystem or pathway that their identifiers have in BiGG, VMH, KEGG or MetaCyc, so a group may be only a fragment of its pathway.
Identifiers like pad:TIIST44_03400 are KEGG genes, often of other species, which seem to stand in for this genome's matching genes.

reaction | equation | compartment | EC | gene rule | PMID
rxn18964_c: 2-Keto-4-Hydroxyglutaric Aldolase | 4-Hydroxy-2-oxoglutarate ⇌ Pyruvate + Glyoxalate | cytosol | 4.1.3.16, 4.1.3.42 | pad:TIIST44_03400 or pad:TIIST44_06570 | -
rxn34300_c: Glycolate dehydrogenase (NAD) | Glycolate + NAD ⇌ Glyoxalate + NADH + H+ | cytosol | 1.1.1.26, 1.1.1.29, 1.1.99.14 | cacn:RN83_11560 or msd:MYSTI_05916 | -
rxn32194_c: Formyltetrahydrofolate Hydrolase | H2O + 10-Formyltetrahydrofolate ⇌ Formate + H+ + Tetrahydrofolate | cytosol | 3.5.1.10 | pad:TIIST44_01515 | -
rxn33328_c: Nad+ Oxidoreductase | NAD + Formate → NADH + CO2 | cytosol | 1.17.1.9, 1.2.1.2 | ttr:Tter_1538 or dsf:UWK_01281 or pfla:Pflav_032410 | -
rxn19763_c: Aminomethyltransferase | Glycine + NAD + Tetrahydrofolate ⇌ NADH + CO2 + NH3 + 5-10-Methylenetetrahydrofolate | cytosol | 1.4.4.2, 1.8.1.4, 2.1.2.10 | halj:G9465_05670 or pad:TIIST44_09215 or pac:PPA1227 or pad:TIIST44_10730 or pad:TIIST44_10725 or pad:TIIST44_10720 or dru:Desru_3401 or lbl:LBL_1389 | -
rxn31381_c: CAT | 2 H2O2 → O2 + 2 H2O | cytosol | 1.11.1.21, 1.11.1.6 | pad:TIIST44_05125 | -
rxn35247_c: Phosphoglycolate Phosphatase, Glyoxysomal | 2-Phosphoglycolate + H2O → Phosphate + Glycolate | cytosol | 3.1.3.18 | cgy:CGLY_10085 | -
rxn34231_c: (S)-2-Hydroxy-Acid Oxidase | O2 + Glycolate → H2O2 + Glyoxalate | cytosol | 1.1.3.15 | dsa:Desal_2571 or pak:HMPREF0675_3844 | -
rxn16825_c: (2S)-ethylmalonyl-CoA epimerase | Ethylmalonyl-CoA ⇌ (2R)-ethylmalonyl-CoA | cytosol | 5.1.99.1 | pak:HMPREF0675_4166 | -
rxn01015_c: Hydroxypyruvate Aldose-Ketose-Isomerase | Hydroxypyruvate ⇌ Tartronate semialdehyde | cytosol | 5.3.1.22 | nga:Ngar_c07090 | -

Genes: halj:G9465_05670, pad:TIIST44_09215, pac:PPA1227, pad:TIIST44_10730, pad:TIIST44_10725, pad:TIIST44_10720, dru:Desru_3401, lbl:LBL_1389, cacn:RN83_11560, msd:MYSTI_05916, pad:TIIST44_03400, pad:TIIST44_06570, pad:TIIST44_01515, ttr:Tter_1538, dsf:UWK_01281, pfla:Pflav_032410, pad:TIIST44_05125, cgy:CGLY_10085, pak:HMPREF0675_4166, nga:Ngar_c07090, dsa:Desal_2571, pak:HMPREF0675_3844